One subsystem of Model Exported from COBRA Toolbox (emilpaulitz/PCM), a genome-scale metabolic model of an organism or community that the file does not name: 3 reactions.

- H2O, water + (S)-Allantoin → Allantoate in the chloroplast. (S)-allantoin amidohydrolase, no gene assigned. Evidence and GPR from Uniprot or BRENDA
- H2O, water + H+, proton + Allantoate → (S)-Ureidoglycine + CO2, carbon dioxide + Ammonia in the chloroplast. allantoate amidinohydrolase (decarboxylating), no gene assigned. Evidence and GPR from Uniprot or BRENDA
- H2O, water + H+, proton + (S)-Ureidoglycine → (S)-Ureidoglycolate + Ammonia in the chloroplast. ureidoglycine aminohydrolase;, no gene assigned. Evidence and GPR from Uniprot or BRENDA

Subsystem: MetaCyc:allantoin degradation to ureidoglycolate II (ammonia producing)